AGORA2 Enterococcus faecalis CH116: Cell wall biosynthesis
Organism: Enterococcus faecalis CH116
64 reactions and 30 genes.

1. CDP-glycerol polyglycerophosphate glycerophosphotransferase (CDPGLYCGPT)
   N-Acetyl-beta-D-mannosaminyl-1,4-N-acetyl-D- glucosaminyldiphosphoundecaprenol + 45 CDPglycerol <-> 45 CMP + 45 H+ + Prenol-45n teichoic acid  (cytosol)
   Genes: UMC_RS15135 and UMC_RS09805

2. D-alanine-polyphosphoribitol ligase (ALAPGPL)
   45 D-alanine + 45 ATP + Prenol-45n teichoic acid -> 45 AMP + 45 H2O + 45 Diphosphate + Prenol-45n teichoic acid-alanine substituted  (cytosol)
   Genes: UMC_RS16790 and UMC_RS16805 and UMC_RS16795 and UMC_RS16800

3. Teichoic acid D-alanine substituted export (TECAAE)
   Peptidoglycan polymer (n-1 subunits) + Prenol-45n teichoic acid-alanine substituted <-> glycerol teichoic acid (n=45), linked, D-ala substituted + Undecaprenyl phosphate  (cytosol)
   Genes: (UMC_RS13945 or UMC_RS15105) and (UMC_RS13950 or UMC_RS15100)

4. UDP-N-acetylglucosamine:undecaprenylphosphate N-acetylglucosamine -1-phosphate transferase (ACGAMT), EC 2.7.8.33
   UDP-N-acetyl-alpha-D-glucosamine(2-) + Undecaprenyl phosphate -> UMP + Undecaprenyl diphospho N-acetyl-glucosamine  (cytosol)
   Genes: UMC_RS14005

5. Minor teichoic acid synthesis (n=30) (TECA4S)
   H2O + 30 UDP-N-acetyl-D-galactosamine(2-) + 30 UDPglucose <-> minor teichoic acid (acetylgalactosamine glucose phosphate, n=30) + 30 UDP + 30 UMP  (cytosol)

6. phospho-N-acetylmuramoyl-pentapeptide-transferase (gamma-glutamate) (PAPPT2), EC 2.7.8.13
   UDP-N-acetylmuramoyl-L-alanyl-gamma-D-glutamyl-L-lysyl-D-alanyl-D-alanine + Undecaprenyl phosphate -> Undecaprenyl-diphospho-N-acetylmuramoyl-L-alanyl-gamma-D-glutamyl-L-lysyl-D-alanyl-D-alanine + UMP  (cytosol)
   Genes: UMC_RS08820

7. UDP-N-acetylglucosamine-N-acetylmuramyl-(pentapeptide)pyrophosphoryl-undecaprenol N-acetylglucosamine transferase (UAGPT2), EC 2.4.1.227
   Undecaprenyl-diphospho-N-acetylmuramoyl-L-alanyl-gamma-D-glutamyl-L-lysyl-D-alanyl-D-alanine + UDP-N-acetyl-alpha-D-glucosamine(2-) -> H+ + Undecaprenyl-diphospho-N-acetylmuramoyl-(N-acetylglucosamine)-L-alanyl-gamma-D-glutamyl-L-lysyl-D-alanyl-D-alanine + UDP  (cytosol)
   Genes: UMC_RS08830

8. glutamine synthetase (uaaGgla) (GLNSP2), EC 6.3.1.2
   ATP + Ammonium + Undecaprenyl-diphospho-N-acetylmuramoyl-(N-acetylglucosamine)-L-alanyl-gamma-D-glutamyl-L-lysyl-D-alanyl-D-alanine -> ADP + H+ + phosphate + Undecaprenyl-diphospho-N-acetylmuramoyl-(N-acetylglucosamine)-L-alanyl-D-isoglutaminyl-L-lysyl-D-alanyl-D-alanine  (cytosol)
   Genes: UMC_RS13830

9. phospho-N-acetylmuramoyl-pentapeptide-transferase (meso-2,6-diaminopimelate) (PAPPT3), EC 2.7.8.13
   Undecaprenyl phosphate + UDP-N-acetylmuramoyl-L-alanyl-D-glutamyl-meso-2,6-diaminopimeloyl-D-alanyl-D-alanine -> Undecaprenyl-diphospho-N-acetylmuramoyl-L-alanyl-D-glutamyl-meso-2,6-diaminopimeloyl-D-alanyl-D-alanine + UMP  (cytosol)
   Genes: UMC_RS08820

10. UDP-N-acetylglucosamine-N-acetylmuramyl-(pentapeptide)pyrophosphoryl-undecaprenol N-acetylglucosamine transferase (UAGPT3), EC 2.4.1.227
   UDP-N-acetyl-alpha-D-glucosamine(2-) + Undecaprenyl-diphospho-N-acetylmuramoyl-L-alanyl-D-glutamyl-meso-2,6-diaminopimeloyl-D-alanyl-D-alanine -> H+ + Undecaprenyl-diphospho-N-acetylmuramoyl-(N-acetylglucosamine)-L-ala-D-glu-meso-2,6-diaminopimeloyl-D-ala-D-ala + UDP  (cytosol)
   Genes: UMC_RS08830

11. glutamine synthetase (uaagmda) (GLNSP3), EC 6.3.1.2
   ATP + Ammonium + Undecaprenyl-diphospho-N-acetylmuramoyl-(N-acetylglucosamine)-L-ala-D-glu-meso-2,6-diaminopimeloyl-D-ala-D-ala -> ADP + H+ + phosphate + Undecaprenyl-diphospho-N-acetylmuramoyl-(N-acetylglucosamine)-L-alanyl-D-glutaminyl-meso-2,6-diaminopimeloyl-D-alanyl-D-alanine  (cytosol)
   Genes: UMC_RS13830

12. Peptidoglycan subunit synthesis (PEPGLY)
   Peptidoglycan polymer (n-1 subunits) + H+ + Undecaprenyl-diphospho-N-acetylmuramoyl-(N-acetylglucosamine)-L-ala-D-glu-meso-2,6-diaminopimeloyl-D-ala-D-ala -> Peptidoglycan polymer (n subunits) + CO2 + Undecaprenyl diphosphate  (cytosol)
   Genes: UMC_RS12190 or UMC_RS09685 or UMC_RS07365

13. undecaprenyl-diphosphatase (UDCPDP), EC 3.6.1.27
   H2O + Undecaprenyl diphosphate -> H+ + phosphate + Undecaprenyl phosphate  (cytosol)
   Genes: UMC_RS14870

14. Teichoic acid glucose substituted export (TECAGE)
   Peptidoglycan polymer (n-1 subunits) + Prenol-45n teichoic acid-glucose substituted <-> glycerol teichoic acid (n=45), linked, glucose substituted + Undecaprenyl phosphate  (cytosol)
   Genes: (UMC_RS13950 or UMC_RS15100) and (UMC_RS15105 or UMC_RS13945)

15. Teichoic acid unsubstituted export (TECAUE)
   Peptidoglycan polymer (n-1 subunits) + Prenol-45n teichoic acid <-> glycerol teichoic acid (n=45), linked, unsubstituted + Undecaprenyl phosphate  (cytosol)
   Genes: (UMC_RS15105 or UMC_RS13945) and (UMC_RS13950 or UMC_RS15100)

16. Polyglycerol-phosphate alpha-glucosyltransferase (PGPGT)
   Prenol-45n teichoic acid + 45 UDPglucose <-> 45 H+ + Prenol-45n teichoic acid-glucose substituted + 45 UDP  (cytosol)

17. Ethanolamine ammonia-lyase (ETHAAL), EC 4.3.1.7
   Ethanolamine -> Acetaldehyde + Ammonium  (cytosol)
   Genes: UMC_RS11660 or UMC_RS11655

18. glucosamine-1-phosphate N-acetyltransferase (G1PACT), EC 2.3.1.157
   Acetyl-CoA + D-Glucosamine 1-phosphate -> N-Acetyl-D-glucosamine 1-phosphate + CoA + H+  (cytosol)
   Genes: 1158660.3.107_5_4.peg

19. glutamine synthetase (uaaAgld) (GLNSP1), EC 6.3.1.2
   ATP + Ammonium + Undecaprenyl-diphospho-N-acetylmuramoyl-(N-acetylglucosamine)-L-alanyl-D-glutamyl-L-lysyl-D-alanyl-D-alanine -> ADP + H+ + phosphate + Undecaprenyl-diphospho-N-acetylmuramoyl-(N-acetylglucosamine)-L-alanyl-D-glutaminyl-L-lysyl-D-alanyl-D-alanine  (cytosol)
   Genes: UMC_RS13830

20. Hexadecanoyl(palmitoyl)-glycerol-3-phosphate O-acyltransferase (HDG3PACT)
   Glycerol 3-phosphate + fa6coa,Iso-C16:0 CoA Isohexadecanoyl-CoA <-> 1-hexadecanoyl-sn-glycerol 3-phosphate + CoA  (cytosol)
   Genes: unknown gene and UMC_RS18720

21. isoheptadecanoyl-UDP-glucosyltransferase (monoglucosyl) (IHDUDPMG)
   1,2-Diisoheptadecanoyl-sn-glycerol + UDPglucose <-> H+ + Monoglucosyl-1,2 diisoheptadecanoylglycerol + UDP  (cytosol)

22. isoheptadecanoyl-UDP-glucosyltransferase (diglucosyl) (IHDUDPG)
   Monoglucosyl-1,2 diisoheptadecanoylglycerol + UDPglucose <-> Diglucosyl-1,2 diisoheptadecanoylglycerol + H+ + UDP  (cytosol)

23. isoheptadecanoyl-lipoteichoic acid synthesis (n=24), linked, unsubstituted (TECA1SI17), EC 2.7.8.12
   24 CDPglycerol + Diglucosyl-1,2 diisoheptadecanoylglycerol <-> 24 CMP + 24 H+ + Isoheptadecanoyllipoteichoic acid (n=24), linked, unsubstituted  (cytosol)
   Genes: UMC_RS15135

24. Isoheptadecanoyl-lipoteichoic acid synthesis n=24 linked glucose substituted (TECA2SI17)
   Isoheptadecanoyllipoteichoic acid (n=24), linked, unsubstituted + 24 UDPglucose <-> 24 H+ + Isoheptadecanoyllipoteichoic acid (n=24), linked, glucose substituted + 24 UDP  (cytosol)

25. Isoheptadecanoyl-lipoteichoic acid synthesis n=24 unlinked D-alanine substituted (TECA3SI17)
   24 D-alanine + 24 ATP + Isoheptadecanoyllipoteichoic acid (n=24), linked, unsubstituted -> 24 AMP + 24 H2O + Isoheptadecanoyllipoteichoic acid (n=24), linked, D-alanine substituted + 24 Diphosphate  (cytosol)
   Genes: UMC_RS16790

26. isoheptadecanoyl-lipoteichoic acid synthesis (n=24), linked, N-acetylglucosamine substituted (TECA5SI17), EC 2.7.8.-
   Isoheptadecanoyllipoteichoic acid (n=24), linked, unsubstituted + 24 UDP-N-acetyl-alpha-D-glucosamine(2-) <-> 24 H+ + Isoheptadecanoyllipoteichoic acid (n=24), linked, N-acetyl-D-glucosamine + 24 UDP  (cytosol)
   Genes: UMC_RS14005

27. phosphoglucosamine mutase (PGAMT), EC 5.4.2.10
   D-Glucosamine 1-phosphate <-> D-Glucosamine 6-phosphate  (cytosol)
   Genes: 1158660.3.1975_3.peg or 1158660.3.2173_3.peg or 1158660.3.702_3.peg

28. Stearoyl-glycerol-3-phosphate O-acyltransferase (SGAT)
   Glycerol 3-phosphate + Stearoyl-CoA (n-C18:0CoA) -> 1-octadecanoyl-sn-glycerol 3-phosphate + CoA  (cytosol)
   Genes: unknown gene and UMC_RS18720

29. Stearoyl-UDP-glucosyltransferase monoglucosyl (SUDPMGT)
   1,2-Diacyl-sn-glycerol (dioctadecanoyl, n-C18:0) + UDPglucose -> H+ + Monoglucosyl-1,2 distearoylglycerol + UDP  (cytosol)

30. Stearoyl-UDP-glucosyltransferase diglucosyl (SUDPDGT)
   Monoglucosyl-1,2 distearoylglycerol + UDPglucose -> Diglucosyl-1,2 distearoylglycerol + H+ + UDP  (cytosol)

31. stearoyl-lipoteichoic acid synthesis (n=24), linked, unsubstituted (TECA1S180), EC 2.7.8.12
   24 CDPglycerol + Diglucosyl-1,2 distearoylglycerol <-> 24 CMP + 24 H+ + Stearoyllipoteichoic acid (n=24), linked, unsubstituted  (cytosol)
   Genes: UMC_RS15135

32. Stearoyl-lipoteichoic acsd synthesis n=24 linked glucose substituted (TECA2S180)
   Stearoyllipoteichoic acid (n=24), linked, unsubstituted + 24 UDPglucose <-> 24 H+ + Stearoyllipoteichoic acid (n=24), linked, glucose substituted + 24 UDP  (cytosol)

33. Stearoyl-lipoteichoic acid synthesis n=24 unlinked D-alanine substituted (TECA3S180)
   24 D-alanine + 24 ATP + Stearoyllipoteichoic acid (n=24), linked, unsubstituted -> 24 AMP + 24 H2O + 24 Diphosphate + Stearoyllipoteichoic acid (n=24), linked, D-alanine substituted  (cytosol)
   Genes: UMC_RS16790

34. stearoyl-lipoteichoic acid synthesis (n=24), linked, N-acetylglucosamine substituted (TECA5S180), EC 2.7.8.-
   Stearoyllipoteichoic acid (n=24), linked, unsubstituted + 24 UDP-N-acetyl-alpha-D-glucosamine(2-) <-> 24 H+ + Stearoyllipoteichoic acid (n=24), linked, N-acetyl-D-glucosamine + 24 UDP  (cytosol)
   Genes: UMC_RS14005

35. Tetradecanoyl-CoA(myristoyl)-glycerol-3-phosphate O-acyltransferase (TDG3PACT)
   Glycerol 3-phosphate + Tetradecanoyl-CoA (n-C14:0CoA) <-> 1-tetradecanoyl-sn-glycerol 3-phosphate + CoA  (cytosol)
   Genes: unknown gene and UMC_RS18720

36. DTDP-4-Dehydrorhamnose 3, 5-Epimerase (TDPDRE), EC 5.1.3.13
   dTDP-4-dehydro-6-deoxy-alpha-D-glucose(2-) -> dTDP-4-dehydro-6-deoxy-L-mannose(2-)  (cytosol)
   Genes: UMC_RS13980

37. myristoyl-lipoteichoic acid synthesis (n=24), linked, unsubstituted (TECA1S140), EC 2.7.8.12
   24 CDPglycerol + Diglucosyl-1,2 dimyristoylglycerol <-> 24 CMP + 24 H+ + Myristoyllipoteichoic acid (n=24), linked, unsubstituted  (cytosol)
   Genes: UMC_RS15135

38. Myristoyl-lipoteichoic acid synthesis n=24 unlinked D-alanine substituted (TECA3S140)
   24 D-alanine + 24 ATP + Myristoyllipoteichoic acid (n=24), linked, unsubstituted -> 24 AMP + 24 H2O + Myristoyllipoteichoic acid (n=24), linked, D-alanine substituted + 24 Diphosphate  (cytosol)
   Genes: UMC_RS16790

39. myristoyl-lipoteichoic acid synthesis (n=24), linked, N-acetylglucosamine substituted (TECA5S140), EC 2.7.8.-
   Myristoyllipoteichoic acid (n=24), linked, unsubstituted + 24 UDP-N-acetyl-alpha-D-glucosamine(2-) <-> 24 H+ + Myristoyllipoteichoic acid (n=24), linked, N-acetyl-D-glucosamine + 24 UDP  (cytosol)
   Genes: UMC_RS14005

40. palmitoyl-lipoteichoic acid synthesis (n=24), linked, unsubstituted (TECA1S160), EC 2.7.8.12
   24 CDPglycerol + Diglucosyl-1,2 dipalmitoylglycerol <-> 24 CMP + 24 H+ + Palmitoyllipoteichoic acid (n=24), linked, unsubstituted  (cytosol)
   Genes: UMC_RS15135

41. Palmitoyl-lipoteichoic acid synthesis n=24 unlinked D-alanine substituted (TECA3S160)
   24 D-alanine + 24 ATP + Palmitoyllipoteichoic acid (n=24), linked, unsubstituted -> 24 AMP + 24 H2O + Palmitoyllipoteichoic acid (n=24), linked, D-alanine substituted + 24 Diphosphate  (cytosol)
   Genes: UMC_RS16790

42. palmitoyl-lipoteichoic acid synthesis (n=24), linked, N-acetylglucosamine substituted (TECA5S160), EC 2.7.8.-
   Palmitoyllipoteichoic acid (n=24), linked, unsubstituted + 24 UDP-N-acetyl-alpha-D-glucosamine(2-) <-> 24 H+ + Palmitoyllipoteichoic acid (n=24), linked, N-acetyl-D-glucosamine + 24 UDP  (cytosol)
   Genes: UMC_RS14005

43. anteisopentadecanoyl-lipoteichoic acid synthesis (n=24), linked, unsubstituted (TECA1SAI15), EC 2.7.8.12
   24 CDPglycerol + Diglucosyl-1,2 dianteisopentadecanoylglycerol <-> Anteisopentadecanoyllipoteichoic acid (n=24), linked, unsubstituted + 24 CMP + 24 H+  (cytosol)
   Genes: UMC_RS15135

44. Anteisopentadecanoyl-lipoteichoic acid synthesis n=24 unlinked D-alanine substituted (TECA3SAI15)
   Anteisopentadecanoyllipoteichoic acid (n=24), linked, unsubstituted + 24 D-alanine + 24 ATP -> Anteisopentadecanoyllipoteichoic acid (n=24), linked, D-alanine substituted + 24 AMP + 24 H2O + 24 Diphosphate  (cytosol)
   Genes: UMC_RS16790

45. anteisopentadecanoyl-lipoteichoic acid synthesis (n=24), linked, N-acetylglucosamine substituted (TECA5SAI15), EC 2.7.8.-
   Anteisopentadecanoyllipoteichoic acid (n=24), linked, unsubstituted + 24 UDP-N-acetyl-alpha-D-glucosamine(2-) <-> Anteisopentadecanoyllipoteichoic acid (n=24), linked, N-acetyl-D-glucosamine + 24 H+ + 24 UDP  (cytosol)
   Genes: UMC_RS14005

46. anteisoheptadecanoyl-lipoteichoic acid synthesis (n=24), linked, unsubstituted (TECA1SAI17), EC 2.7.8.12
   24 CDPglycerol + Diglucosyl-1,2 dianteisoheptadecanoylglycerol <-> Anteisoheptadecanoyllipoteichoic acid (n=24), linked, unsubstituted + 24 CMP + 24 H+  (cytosol)
   Genes: UMC_RS15135

47. Anteisoheptadecanoyl-lipoteichoic acid synthesis n=24 linked glucose substituted (TECA2SAI17)
   Anteisoheptadecanoyllipoteichoic acid (n=24), linked, unsubstituted + 24 UDPglucose <-> Anteisoheptadecanoyllipoteichoic acid (n=24), linked, glucose substituted + 24 H+ + 24 UDP  (cytosol)

48. Anteisoheptadecanoyl-lipoteichoic acid synthesis n=24 unlinked D-alanine substituted (TECA3SAI17)
   Anteisoheptadecanoyllipoteichoic acid (n=24), linked, unsubstituted + 24 D-alanine + 24 ATP -> Anteisoheptadecanoyllipoteichoic acid (n=24), linked, D-alanine substituted + 24 AMP + 24 H2O + 24 Diphosphate  (cytosol)
   Genes: UMC_RS16790

49. anteisoheptadecanoyl-lipoteichoic acid synthesis (n=24), linked, N-acetylglucosamine substituted (TECA5SAI17), EC 2.7.8.-
   Anteisoheptadecanoyllipoteichoic acid (n=24), linked, unsubstituted + 24 UDP-N-acetyl-alpha-D-glucosamine(2-) <-> Anteisoheptadecanoyllipoteichoic acid (n=24), linked, N-acetyl-D-glucosamine + 24 H+ + 24 UDP  (cytosol)
   Genes: UMC_RS14005

50. isotetradecanoyl-lipoteichoic acid synthesis (n=24), linked, unsubstituted (TECA1SI14), EC 2.7.8.12
   24 CDPglycerol + Diglucosyl-1,2 diisotetradecanoylglycerol <-> 24 CMP + 24 H+ + Isotetradecanoyllipoteichoic acid (n=24), linked, unsubstituted  (cytosol)
   Genes: UMC_RS15135

51. Isotetradecanoyl-lipoteichoic acid synthesis n=24 unlinked D-alanine substituted (TECA3SI14)
   24 D-alanine + 24 ATP + Isotetradecanoyllipoteichoic acid (n=24), linked, unsubstituted -> 24 AMP + 24 H2O + Isotetradecanoyllipoteichoic acid (n=24), linked, D-alanine substituted + 24 Diphosphate  (cytosol)
   Genes: UMC_RS16790

52. isotetradecanoyl-lipoteichoic acid synthesis (n=24), linked, N-acetylglucosamine substituted (TECA5SI14), EC 2.7.8.-
   Isotetradecanoyllipoteichoic acid (n=24), linked, unsubstituted + 24 UDP-N-acetyl-alpha-D-glucosamine(2-) <-> 24 H+ + Isotetradecanoyllipoteichoic acid (n=24), linked, N-acetyl-D-glucosamine + 24 UDP  (cytosol)
   Genes: UMC_RS14005

53. isopentadecanoyl-lipoteichoic acid synthesis (n=24), linked, unsubstituted (TECA1SI15), EC 2.7.8.12
   24 CDPglycerol + Diglucosyl-1,2 diisopentadecanoylglycerol <-> 24 CMP + 24 H+ + Isopentadecanoyllipoteichoic acid (n=24), linked, unsubstituted  (cytosol)
   Genes: UMC_RS15135

54. Isopentadecanoyl-lipoteichoic acid synthesis n=24 unlinked D-alanine substituted (TECA3SI15)
   24 D-alanine + 24 ATP + Isopentadecanoyllipoteichoic acid (n=24), linked, unsubstituted -> 24 AMP + 24 H2O + Isopentadecanoyllipoteichoic acid (n=24), linked, D-alanine substituted + 24 Diphosphate  (cytosol)
   Genes: UMC_RS16790

55. isopentadecanoyl-lipoteichoic acid synthesis (n=24), linked, N-acetylglucosamine substituted (TECA5SI15), EC 2.7.8.-
   Isopentadecanoyllipoteichoic acid (n=24), linked, unsubstituted + 24 UDP-N-acetyl-alpha-D-glucosamine(2-) <-> 24 H+ + Isopentadecanoyllipoteichoic acid (n=24), linked, N-acetyl-D-glucosamine + 24 UDP  (cytosol)
   Genes: UMC_RS14005

56. isohexadecanoyl-lipoteichoic acid synthesis (n=24), linked, unsubstituted (TECA1SI16), EC 2.7.8.12
   24 CDPglycerol + Diglucosyl-1,2 diisohexadecanoylglycerol <-> 24 CMP + 24 H+ + Isohexadecanoyllipoteichoic acid (n=24), linked, unsubstituted  (cytosol)
   Genes: UMC_RS15135

57. Isohexadecanoyl-lipoteichoic acid synthesis n=24 unlinked D-alanine substituted (TECA3SI16)
   24 D-alanine + 24 ATP + Isohexadecanoyllipoteichoic acid (n=24), linked, unsubstituted -> 24 AMP + 24 H2O + Isohexadecanoyllipoteichoic acid (n=24), linked, D-alanine substituted + 24 Diphosphate  (cytosol)
   Genes: UMC_RS16790

58. isohexadecanoyl-lipoteichoic acid synthesis (n=24), linked, N-acetylglucosamine substituted (TECA5SI16), EC 2.7.8.-
   Isohexadecanoyllipoteichoic acid (n=24), linked, unsubstituted + 24 UDP-N-acetyl-alpha-D-glucosamine(2-) <-> 24 H+ + Isohexadecanoyllipoteichoic acid (n=24), linked, N-acetyl-D-glucosamine + 24 UDP  (cytosol)
   Genes: UMC_RS14005

59. UDP-N-acetylenolpyruvoylglucosamine reductase (UAPGR), EC 1.1.1.158
   H+ + NADPH + UDP-N-acetyl-3-O-(1-carboxyvinyl)-D-glucosamine -> NADP+ + UDP-N-acetylmuramate  (cytosol)
   Genes: UMC_RS16390

60. UDP-N-acetylmuramoyl-L-alanine synthetase (UAMAS), EC 6.3.2.8
   L-alanine + ATP + UDP-N-acetylmuramate -> ADP + H+ + phosphate + UDP-N-acetylmuramoyl-L-alanine  (cytosol)
   Genes: UMC_RS12915

61. UDP-N-acetylmuramoyl-L-alanyl-D-glutamate synthetase (UAMAGS), EC 6.3.2.9
   ATP + D-Glutamate + UDP-N-acetylmuramoyl-L-alanine -> ADP + H+ + phosphate + UDP-N-acetylmuramoyl-L-alanyl-D-glutamate  (cytosol)
   Genes: UMC_RS08825

62. UDP-N-acetylmuramoyl-L-alanyl-D-glutamyl-meso-2,6-diaminopimelate synthetase (UAAGDS), EC 6.3.2.13
   meso-2,6-Diaminoheptanedioate + ATP + UDP-N-acetylmuramoyl-L-alanyl-D-glutamate -> ADP + H+ + phosphate + UDP-N-acetylmuramoyl-L-alanyl-D-gamma-glutamyl-meso-2,6-diaminopimelate  (cytosol)

63. UDP-N-acetylmuramoyl-L-alanyl-D-glutamyl-meso-2,6-diaminopimeloyl-D-alanyl-D-alanine synthetase (UGMDDS), EC 6.3.2.15
   D-Alanyl-D-alanine + ATP + UDP-N-acetylmuramoyl-L-alanyl-D-gamma-glutamyl-meso-2,6-diaminopimelate -> ADP + H+ + phosphate + UDP-N-acetylmuramoyl-L-alanyl-D-glutamyl-meso-2,6-diaminopimeloyl-D-alanyl-D-alanine  (cytosol)

64. Undecaprenyl diphosphate synthase (UDCPDPS), EC 2.5.1.31
   Farnesyl diphosphate + 8 Isopentenyl diphosphate -> 8 Diphosphate + Undecaprenyl diphosphate  (cytosol)
   Genes: UMC_RS15145

Genes: UMC_RS14005, UMC_RS16790, UMC_RS16805, UMC_RS16795, UMC_RS16800, UMC_RS15135, UMC_RS09805, UMC_RS11660, UMC_RS11655, 1158660.3.107_5_4.peg, UMC_RS13830, UMC_RS18720, UMC_RS08820, UMC_RS12190, UMC_RS09685, UMC_RS07365, 1158660.3.1975_3.peg, 1158660.3.2173_3.peg, 1158660.3.702_3.peg, UMC_RS13980, UMC_RS13945, UMC_RS15105, UMC_RS13950, UMC_RS15100, UMC_RS08830, UMC_RS08825, UMC_RS12915, UMC_RS16390, UMC_RS14870, UMC_RS15145